BiGGr 562_34086: Anaplerotic Reactions
Organism: Escherichia coli (genome 562.34086)
7 reactions and 10 genes.
The model file names no subsystems; reactions are grouped by the subsystem or pathway that their identifiers have in BiGG, VMH, KEGG or MetaCyc, so a group may be only a fragment of its pathway.

1. Isocitrate lyase (ICL), EC 4.1.3.1
   isocitrate(3-) => glyoxylate + succinate(2-)  (cytosol)
   Genes: NAKBLPNE_00863

2. malate synthase (MALS), EC 2.3.3.9
   acetyl-CoA(4-) + glyoxylate + H2O => coenzyme A(4-) + hydron + (S)-malate(2-)  (cytosol)
   Genes: NAKBLPNE_00864 or NAKBLPNE_02060
   Rhea 18181

3. malic enzyme (NAD) (ME1), EC 1.1.1.38, 1.1.1.39
   (S)-malate(2-) + NAD(1-) => CO2 + NADH(2-) + pyruvate  (cytosol)
   Genes: NAKBLPNE_03801
   Rhea 12653

4. malic enzyme (NADP) (ME2), EC 1.1.1.40
   (S)-malate(2-) + NADP(3-) => CO2 + NADPH(4-) + pyruvate  (cytosol)
   Genes: NAKBLPNE_02670
   Rhea 18253

5. inorganic triphosphatase (PPA2), EC 3.6.1.25
   H2O + triphosphate(4-) => hydron + phosphate + diphosphate(3-)  (cytosol)
   Genes: NAKBLPNE_02628 or NAKBLPNE_02374 or NAKBLPNE_01976
   Rhea 14157

6. phosphoenolpyruvate carboxykinase (PPCK), EC 4.1.1.49
   ATP(4-) + oxaloacetate(2-) => ADP(3-) + CO2 + phosphonatoenolpyruvate  (cytosol)
   Genes: NAKBLPNE_01640
   Rhea 18617

7. phosphoenolpyruvate carboxylase (PPC), EC 4.1.1.31
   CO2 + H2O + phosphonatoenolpyruvate => hydron + oxaloacetate(2-) + phosphate  (cytosol)
   Genes: NAKBLPNE_00926